One subsystem of Pantoea.dispersa_19_model (LanCong07/maize), a genome-scale metabolic model of Pantoea dispersa: 4 reactions and 2 genes.
The model file names no subsystems; reactions are grouped by the subsystem or pathway that their identifiers have in BiGG, VMH, KEGG or MetaCyc, so a group may be only a fragment of its pathway.

- 2 ATP + L-Glutamine + H2O + Bicarbonate => 2 ADP + Carbamoyl phosphate + L-Glutamate + 2 H+ + Phosphate in the cytosol. Carbamoyl-phosphate synthase (glutamine-hydrolysing) (EC 6.3.5.5), encoded by bin3_fa_10. Rhea 18633, 18634; KEGG R00575; MetaNetX MNXR96485.
- FAD + L-Proline => 1-Pyrroline-5-carboxylate + FADH2 + H+ in the cytosol. Proline dehydrogenase (EC 1.5.-.-, 1.5.99.8), encoded by bin3_fa_9. Rhea 26124, 26125; KEGG R10507; MetaNetX MNXR103187.
- 1-Pyrroline-5-carboxylate + 2 H2O + NAD+ => L-Glutamate + H+ + NADH in the cytosol. 1-pyrroline-5-carboxylate dehydrogenase (EC 1.2.1.88, 1.5.1.12), encoded by bin3_fa_9. Rhea 16417, 16418; KEGG R00707; MetaNetX MNXR102301.
- L-Proline + Ubiquinone-8 => 1-Pyrroline-5-carboxylate + H+ + Ubiquinol-8 in the cytosol. Proline dehydrogenase (q8), encoded by bin3_fa_9.

Subsystem: Arginine and proline metabolism